One subsystem of 286636.3 (emmamglass/PATHGENN), a genome-scale metabolic model of Streptococcus pyogenes MGAS10394: 3 reactions and 3 genes.
The model file names no subsystems; reactions are grouped by the subsystem or pathway that their identifiers have in BiGG, VMH, KEGG or MetaCyc, so a group may be only a fragment of its pathway.
Identifiers like too:C7K38_03785 are KEGG genes, often of other species, which seem to stand in for this genome's matching genes.

- 4-Methylcatechol + O2 -> 2-Hydroxy-5-methyl-cis,cis-muconic semialdehyde + H+ in the cytosol. 4-Methylcatechol:oxygen 2,3-oxidoreductase(decyclizing) (EC 1.13.11.2), encoded by too:C7K38_03785 or spa:M6_Spy1786.
- 3-Methylcatechol + O2 -> 2-Hydroxy-6-oxo-hept-2,4-dienoate + H+ in the cytosol. 3-Methylcatechol:oxygen 2,3-oxidoreductase(decyclizing) (EC 1.13.11.2), encoded by too:C7K38_03785 or spa:M6_Spy1786.
- 2-Hydroxy-5-methyl-cis,cis-muconate <-> 2-Oxo-5-methyl-cis-muconate in the cytosol. 2-Hydroxy-5-Methyl-Cis,Cis-Muconate 2-Oxo-5-Methyl-Cis-Muconate Isomerase (EC 5.3.2.-), encoded by spy:SPy_1139.

Genes: too:C7K38_03785, spa:M6_Spy1786, spy:SPy_1139

Subsystem: Xylene degradation